One subsystem of 1841868.3 (emmamglass/ProbioticsAndWomensHealth), a genome-scale metabolic model of Provencibacterium massiliense: 6 reactions and 6 genes.
The model file names no subsystems; reactions are grouped by the subsystem or pathway that their identifiers have in BiGG, VMH, KEGG or MetaCyc, so a group may be only a fragment of its pathway.
Identifiers like ruj:E5Z56_01685 are KEGG genes, often of other species, which seem to stand in for this genome's matching genes.

reaction | equation | compartment | EC | gene rule | PMID
3-Deoxy-Manno-Octulosonate-8-Phosphatase | 3-Deoxy-D-manno-octulosonate8-phosphate + H2O -> KDO + Phosphate | cytosol | 3.1.3.45 | ruj:E5Z56_01685 or vin:AKJ08_2625 | -
CTP:3-deoxy-D-manno-octulosonate cytidylyltransferase | CTP + KDO -> CMP-KDO + PPi + H+ | cytosol | 2.7.7.38 | amij:EQM06_01035 | -
Endotoxin Synthesis (myristoyl transferase) | kdo2-lipid a + ACP <-> Lauroyl-KDO2-lipid IV(A) + Myristoyl-ACP | cytosol | 2.3.1.- | btrh:F543_17070 | -
sedoheptulose 7-phosphate isomerase | Sedoheptulose7-phosphate <-> D-Glycero-D-manno-heptose7-phosphate | cytosol | 5.3.1.28 | rru:Rru_A2605 | -
D-glycero-alpha-D-manno-heptose 7-phosphate aldose-ketose-isomerase | Sedoheptulose7-phosphate <-> (5R)-5-[(1R)-1-hydroxy-2-(phosphonatooxy)ethyl]-alpha-D-lyxopyranose | cytosol | 5.3.1.28 | rru:Rru_A2605 | -
Udp-2,3-Bis(3-Hydroxytetradecanoyl)Glucosamine:2,3-Bis-(3-Hydroxytetradecanoyl)-Alpha-D-Glucosaminyl-1-Phosphate 2,3-Bis(3-Hydroxytetradecanoyl)-Glucosaminyltransferase | UDP-2,3-bis(3-hydroxytetradecanoyl)glucosamine + Lipid X <-> Lipid A disaccharide + UDP | cytosol | 2.4.1.182 | bacc:BRDCF_p905 | -

Genes: ruj:E5Z56_01685, vin:AKJ08_2625, amij:EQM06_01035, btrh:F543_17070, rru:Rru_A2605, bacc:BRDCF_p905

Subsystem: Lipopolysaccharide biosynthesis